Peptidoglycan biosynthesis in Helicobacter pylori PeCan18
Subsystem of 1163742.3 (emmamglass/PATHGENN), a genome-scale metabolic model of Helicobacter pylori PeCan18. It holds 6 reactions and 9 genes.
The model file names no subsystems; reactions are grouped by the subsystem or pathway that their identifiers have in BiGG, VMH, KEGG or MetaCyc, so a group may be only a fragment of its pathway.
The model names genes by KEGG entries, such as hca:HPPC18_04195. These are probably homologs, not this organism's own genes.

1. Undecaprenyl-diphosphate phosphohydrolase, EC 3.6.1.27
   Bactoprenyl diphosphate + H2O -> Undecaprenylphosphate + Phosphate + 2 H+  (cytosol)
   Genes: hca:HPPC18_04195 or hcm:HCD_02085 or cari:FNU76_10650

2. Udpmurac(Oyl-L-Ala-D-Gamma-Glu-L-Lys-D-Ala-D-Ala):Undecaprenyl-Phosphate Phospho-N-Acetylmuramoyl-Pentapeptide-Transferase, EC 2.7.8.13
   UDPMurAc(oyl-L-Ala-D-gamma-Glu-L-Lys-D-Ala-D-Ala) + Undecaprenylphosphate <-> MurAc(oyl-L-Ala-D-gamma-Glu-L-Lys-D-Ala-D-Ala)-diphospho- undecaprenol + UMP  (cytosol)
   Genes: heb:U063_0801

3. Udp-N-Acetylmuramoyl-L-Alanyl-Gamma-D-Glutamyl-Meso-2,6-Diaminopimeloyl-D-Alanyl-D-Alanine:Undecaprenyl-Phosphate Phospho-N-Acetylmuramoyl-Pentapeptide-Transferase, EC 2.7.8.13
   Undecaprenylphosphate + UDP-N-acetylmuramoyl-L-alanyl-D-glutamyl-6-carboxy-L-lysyl-D-alanyl- D-alanine <-> UMP + Undecaprenyl-diphospho-N-acetylmuramoyl-L-alanyl-D-glutamyl-meso-2-6-diaminopimeloyl-D-alanyl-D-alanine  (cytosol)
   Genes: heb:U063_0801

4. Udp-N-Acetyl-D-Glucosamine:Undecaprenyl-Diphospho-N-Acetylmuramoyl-L-Alanyl-Gamma-D-Glutamyl-Meso-2,6-Diaminopimeloyl-D-Alanyl-D-Alanine 4-Beta-N-Acetylglucosaminlytransferase, EC 2.4.1.227
   Undecaprenyl-diphospho-N-acetylmuramoyl-L-alanyl-D-glutamyl-meso-2-6-diaminopimeloyl-D-alanyl-D-alanine + UDP-N-acetylglucosamine <-> Undecaprenyl-diphospho-N-acetylmuramoyl--N-acetylglucosamine-L-ala-D-glu-meso-2-6-diaminopimeloyl-D-ala-D-ala + UDP  (cytosol)
   Genes: lxy:O159_16300 or hca:HPPC18_05740

5. Udp-N-Acetyl-D-Glucosamine:N-Acetyl-Alpha-D-Muramyl(Oyl-L-Ala-Gamma-D-Glu-L-Lys-D-Ala-D-Ala)-Diphosphoundecaprenol 4-Beta-N-Acetylglucosaminlytransferase, EC 2.4.1.227
   MurAc(oyl-L-Ala-D-gamma-Glu-L-Lys-D-Ala-D-Ala)-diphospho- undecaprenol + UDP-N-acetylglucosamine <-> Undecaprenyl-diphospho-N-acetylmuramoyl-(N-acetylglucosamine)-L-alanyl-gamma-D-glutamyl-L-lysyl-D-alanyl-D-alanine + UDP  (cytosol)
   Genes: lxy:O159_16300 or hca:HPPC18_05740

6. Udp-N-Acetylmuramoyl-L-Alanyl-D-Glutamyl-L-Lysine:Alanyl-D-Alanine Ligase (Adp-Forming), EC 6.3.2.10
   UDP-N-acetylmuramoyl-L-alanyl-D-glutamyl-L-lysine + ATP + Ala-Ala <-> UDP-N-acetylmuramoyl-L-alanyl-D-glutamyl-L-lysyl-D-alanyl-D-alanine + ADP + Phosphate + H+  (cytosol)
   Genes: hmo:HM1_1592 or upv:EJN92_15375 or hca:HPPC18_03635

Genes: hca:HPPC18_04195, hcm:HCD_02085, cari:FNU76_10650, lxy:O159_16300, hca:HPPC18_05740, hmo:HM1_1592, upv:EJN92_15375, hca:HPPC18_03635, heb:U063_0801